Glyoxylate and dicarboxylate metabolism in an organism or community that the file does not name
Subsystem of model_r1 (LabFisUFV/lista-GEM), a genome-scale metabolic model of an organism or community that the file does not name. It holds 27 reactions and 30 genes.

reaction | equation | compartment | EC | gene rule | PMID
acetyl-CoA C-acetyltransferase | 2 acetyl-CoA => acetoacetyl-CoA + CoA | cytoplasm | 2.3.1.9 | ODQ70042.1 or ODQ73140.1 or ODQ74452.1 or ODQ76795.1 or ODQ70042.1 or ODQ73140.1 or ODQ74452.1 or ODQ76795.1 | -
catalase | 2 hydrogen peroxide => 2 H2O + oxygen | cytoplasm | 1.11.1.6 | ODQ71374.1 or ODQ72377.1 or ODQ73170.1 or ODQ71374.1 or ODQ72377.1 or ODQ73170.1 or ODQ71374.1 or ODQ72377.1 or ODQ73170.1 | -
catalase | 2 hydrogen peroxide => 2 H2O + oxygen | peroxisome | 1.11.1.6 | ODQ71374.1 or ODQ72377.1 or ODQ73170.1 or ODQ71374.1 or ODQ72377.1 or ODQ73170.1 or ODQ71374.1 or ODQ72377.1 or ODQ73170.1 | -
citrate to cis-aconitate(3-), cytoplasmic | citrate <=> cis-aconitate + H2O | cytoplasm | 4.2.1.3 | ODQ71902.1 or ODQ72528.1 or ODQ71902.1 or ODQ72528.1 | -
cis-aconitate(3-) to isocitrate | cis-aconitate + H2O <=> isocitrate | cytoplasm | 4.2.1.3 | ODQ71902.1 or ODQ72528.1 or ODQ71902.1 or ODQ72528.1 | -
isocitrate lyase | isocitrate => glyoxylate + succinate | cytoplasm | 4.1.3.1, 4.1.3.30 | ODQ70139.1 or ODQ71547.1 or ODQ70139.1 or ODQ71547.1 | -
alanine glyoxylate aminotransferase | glyoxylate + L-alanine => L-glycine + pyruvate | cytoplasm | 2.6.1.44 | ODQ70843.1 | -
glycine hydroxymethyltransferase | L-serine + THF <=> 5,10-methylenetetrahydrofolate + H2O + L-glycine | cytoplasm | 2.1.2.1 | ODQ74139.1 or ODQ74139.1 | -
malate synthase | acetyl-CoA + glyoxylate + H2O => (S)-malate + CoA + H+ | cytoplasm | 2.3.3.9 | ODQ71705.1 or ODQ71705.1 | -
malate dehydrogenase, cytoplasmic | (S)-malate + NAD <=> H+ + NADH + oxaloacetate | cytoplasm | 1.1.1.37 | ODQ71211.1 or ODQ72602.1 | -
glutamine synthetase | ammonium + ATP + L-glutamate => ADP + H+ + L-glutamine + phosphate | cytoplasm | 6.3.1.2 | ODQ74363.1 | -
glycine hydroxymethyltransferase | L-serine + THF <=> 5,10-methylenetetrahydrofolate + H2O + L-glycine | mitochondrion | 2.1.2.1 | ODQ74139.1 or ODQ74139.1 | -
malate dehydrogenase | (S)-malate + NAD <=> H+ + NADH + oxaloacetate | mitochondrion | 1.1.1.37 | ODQ71211.1 or ODQ72602.1 or ODQ71211.1 or ODQ72602.1 | -
2-methylcitrate synthase | H2O + oxaloacetate + propionyl-CoA => 2-methylcitrate + CoA + H+ | mitochondrion | 2.3.3.1 | ODQ74140.1 or ODQ76391.1 or ODQ74140.1 or ODQ76391.1 | -
citrate synthase | acetyl-CoA + H2O + oxaloacetate => citrate + CoA + H+ | mitochondrion | 2.3.3.1 | ODQ74140.1 or ODQ76391.1 or ODQ74140.1 or ODQ76391.1 | -
citrate to cis-aconitate(3-) | citrate <=> cis-aconitate + H2O | mitochondrion | 4.2.1.3 | ODQ71902.1 or ODQ72528.1 or ODQ71902.1 or ODQ72528.1 | -
cis-aconitate(3-) to isocitrate | cis-aconitate + H2O <=> isocitrate | mitochondrion | 4.2.1.3 | ODQ71902.1 or ODQ72528.1 or ODQ71902.1 or ODQ72528.1 | -
malate synthase | acetyl-CoA + glyoxylate + H2O => (S)-malate + CoA + H+ | peroxisome | 2.3.3.9 | ODQ71705.1 or ODQ71705.1 | -
malate dehydrogenase, peroxisomal | (S)-malate + NAD <=> H+ + NADH + oxaloacetate | peroxisome | 1.1.1.37 | ODQ71211.1 or ODQ72602.1 or ODQ71211.1 or ODQ72602.1 | -
citrate synthase, peroxisomal | acetyl-CoA + H2O + oxaloacetate => CoA + H+ + citrate | peroxisome | 2.3.3.16 | ODQ74140.1 or ODQ76391.1 or ODQ74140.1 or ODQ76391.1 | -
methylisocitrate lyase | (2S,3R)-3-hydroxybutane-1,2,3-tricarboxylic acid => pyruvate + succinate | mitochondrion | 4.1.3.30 | ODQ70139.1 or ODQ71547.1 or ODQ70139.1 or ODQ71547.1 | -
pyruvate dehydrogenase | CoA + NAD + pyruvate => acetyl-CoA + CO2 + NADH | mitochondrion | 1.2.4.1, 1.8.1.4, 2.3.1.12 | (ODQ70549.1 and ODQ74985.1 and ODQ76554.1 and ODQ71639.1 and ODQ72966.1) or ODQ75009.1 | -
acetyl-CoA C-acetyltransferase | 2 acetyl-CoA => acetoacetyl-CoA + CoA | mitochondrion | 2.3.1.9 | ODQ70042.1 or ODQ73140.1 or ODQ74452.1 or ODQ76795.1 or ODQ70042.1 or ODQ73140.1 or ODQ74452.1 or ODQ76795.1 | -
N-formyl-L-kynurenine amidohydrolase | H2O + N-formyl-L-kynurenine => formate + H+ + L-kynurenine | cytoplasm | 3.5.1.9 | ODQ75040.1 | -
formate dehydrogenase | formate + NAD => CO2 + NADH | cytoplasm | 1.2.1.2 | ODQ70097.1 or ODQ72628.1 or ODQ70097.1 or ODQ72628.1 or ODQ72628.1 or ODQ70097.1 or ODQ72628.1 or ODQ70097.1 or ODQ72628.1 or ODQ70097.1 or ODQ72628.1 or ODQ68964.1 or ODQ70097.1 or ODQ72628.1 or ODQ70097.1 or ODQ72628.1 or ODQ72628.1 or ODQ72628.1 | -
oxoglutarate dehydrogenase (lipoamide) | 2-oxoglutarate + H+ + lipoamide => CO2 + S(8)-succinyldihydrolipoamide | mitochondrion | 1.2.4.2, 1.8.1.4, 2.3.1.61 | ODQ72966.1 and ODQ76554.1 and ODQ74141.1 | -
oxoglutarate dehydrogenase (dihydrolipoamide S-succinyltransferase) | CoA + S(8)-succinyldihydrolipoamide => dihydrolipoamide + succinyl-CoA | mitochondrion | 1.2.4.2, 1.8.1.4, 2.3.1.61 | ODQ72966.1 and ODQ76554.1 and ODQ74141.1 | -